A KEGG organism pathway
Organism: Francisella philomiragia GA01-2794 (Prokaryotes > Bacteria > other Gammaproteobacteria > Francisella)
Derived from the reference map by orthology, which does not show that the pathway is active here.

[Reaction sequence 1]
Step 1: D-Fructose 6-phosphate + D-Glyceraldehyde 3-phosphate <=> D-Erythrose 4-phosphate + D-Xylulose 5-phosphate (R01067, EC 2.2.1.1). Catalysed by transketolase: tkt (LA55_1502).
Step 2: D-Erythrose 4-phosphate + D-Fructose 6-phosphate <=> Sedoheptulose 7-phosphate + D-Glyceraldehyde 3-phosphate. Sedoheptulose 7-phosphate + D-Glyceraldehyde 3-phosphate <=> D-Erythrose 4-phosphate + D-Fructose 6-phosphate (R08575, EC 2.2.1.2). Catalysed by transaldolase: tal (LA55_1111).
Step 3: Sedoheptulose 7-phosphate + D-Glyceraldehyde 3-phosphate <=> D-Ribose 5-phosphate + D-Xylulose 5-phosphate (R01641, EC 2.2.1.1). Catalysed by transketolase: tkt.
Step 4: D-Xylulose 5-phosphate <=> D-Ribulose 5-phosphate. D-Ribulose 5-phosphate <=> D-Xylulose 5-phosphate (R01529, EC 5.1.3.1). Catalysed by ribulose-phosphate 3-epimerase: rpe (LA55_1375).
Step 5: D-Ribulose 5-phosphate <=> D-Ribose 5-phosphate. D-Ribose 5-phosphate <=> D-Ribulose 5-phosphate (R01056, EC 5.3.1.6). Catalysed by ribose 5-phosphate isomerase A: rpiA (LA55_1333).

[Reaction sequence 2]
Step 1: Acetyl-CoA <=> Acetyl phosphate. Acetyl-CoA + Orthophosphate <=> CoA + Acetyl phosphate (R00230, EC 2.3.1.8). Catalysed by phosphate acetyltransferase: pta (LA55_99).
Step 2: Acetyl phosphate <=> Acetate. ATP + Acetate <=> ADP + Acetyl phosphate (R00315, EC 2.7.2.1). Catalysed by acetate kinase: ackA (LA55_98).

[Reaction sequence 3]
Step 1: Phosphoenolpyruvate + CO2 <=> Oxaloacetate. Orthophosphate + Oxaloacetate <=> H2O + Phosphoenolpyruvate + CO2 (R00345, EC 4.1.1.31). Catalysed by phosphoenolpyruvate carboxylase: LA55_185.
Step 2: Oxaloacetate <=> (S)-Malate. (S)-Malate + NAD+ <=> Oxaloacetate + NADH + H+ (R00342, EC 1.1.1.37). Catalysed by malate dehydrogenase: mdh (LA55_1166).

[Reaction sequence 4 (genes listed for only part of it)]
Step 1: CO2 + D-Ribulose 1,5-bisphosphate <=> 3-Phospho-D-glycerate. Reaction R00024. No gene is listed for this step.
Step 2: 3-Phospho-D-glycerate <=> 3-Phospho-D-glyceroyl phosphate. ATP + 3-Phospho-D-glycerate <=> ADP + 3-Phospho-D-glyceroyl phosphate (R01512, EC 2.7.2.3). Catalysed by phosphoglycerate kinase: LA55_1500.
Step 3: 3-Phospho-D-glyceroyl phosphate <=> D-Glyceraldehyde 3-phosphate. D-Glyceraldehyde 3-phosphate + Orthophosphate + NAD+ <=> 3-Phospho-D-glyceroyl phosphate + NADH + H+ (R01061, EC 1.2.1.12). Catalysed by glyceraldehyde 3-phosphate dehydrogenase (phosphorylating): gap (LA55_1501).
Step 4: D-Glyceraldehyde 3-phosphate <=> Glycerone phosphate (R01015, EC 5.3.1.1). Catalysed by triosephosphate isomerase (TIM): tpiA (LA55_1904).
Step 5: D-Glyceraldehyde 3-phosphate + Glycerone phosphate <=> D-Fructose 1,6-bisphosphate. D-Fructose 1,6-bisphosphate <=> Glycerone phosphate + D-Glyceraldehyde 3-phosphate (R01068, EC 4.1.2.13). Catalysed by fructose-bisphosphate aldolase, class II: fba (LA55_1498).
Step 6: D-Fructose 1,6-bisphosphate <=> D-Fructose 6-phosphate. D-Fructose 1,6-bisphosphate + H2O <=> D-Fructose 6-phosphate + Orthophosphate (R00762, EC 3.1.3.11). Catalysed by fructose-1,6-bisphosphatase II: glpX (LA55_304).
Step 7: D-Fructose 6-phosphate + D-Glyceraldehyde 3-phosphate <=> D-Erythrose 4-phosphate + D-Xylulose 5-phosphate. Reaction R01067 (tkt), as in step 1 of reaction sequence 1.
Step 8: D-Erythrose 4-phosphate + Glycerone phosphate <=> Sedoheptulose 1,7-bisphosphate. Sedoheptulose 1,7-bisphosphate <=> Glycerone phosphate + D-Erythrose 4-phosphate (R01829, EC 4.1.2.13). Catalysed by fructose-bisphosphate aldolase, class II: fba.
Step 9: From the product of step 7: D-Erythrose 4-phosphate + D-Fructose 6-phosphate <=> Sedoheptulose 7-phosphate + D-Glyceraldehyde 3-phosphate. Reaction R08575 (tal), as in step 2 of reaction sequence 1.
Step 10: From the product of step 8: Sedoheptulose 1,7-bisphosphate <=> Sedoheptulose 7-phosphate. Reaction R01845. No gene is listed for this step.
Step 11: Sedoheptulose 7-phosphate + D-Glyceraldehyde 3-phosphate <=> D-Ribose 5-phosphate + D-Xylulose 5-phosphate. Reaction R01641 (tkt), as in step 3 of reaction sequence 1.
Step 12: D-Ribose 5-phosphate <=> D-Ribulose 5-phosphate. Reaction R01056 (rpiA), as in step 5 of reaction sequence 1.
Step 13: From the product of step 11: D-Xylulose 5-phosphate <=> D-Ribulose 5-phosphate. Reaction R01529 (rpe), as in step 4 of reaction sequence 1.
Step 14: D-Ribulose 5-phosphate <=> D-Ribulose 1,5-bisphosphate. Reaction R01523. No gene is listed for this step.

[Reaction sequence 5 (genes listed for only part of it)]
Step 1: Acetyl-CoA <=> Pyruvate. Reaction R01196 or R10866. No gene is listed for this step.
Step 2: Pyruvate <=> Phosphoenolpyruvate. ATP + Pyruvate + Orthophosphate <=> AMP + Phosphoenolpyruvate + Diphosphate (R00206, EC 2.7.9.1). Catalysed by pyruvate, orthophosphate dikinase: ppdK (LA55_37).
Step 3: Phosphoenolpyruvate <=> Oxaloacetate. Reaction R00345 (LA55_185), as in step 1 of reaction sequence 3.
Step 4: Oxaloacetate <=> (S)-Malate. Reaction R00342 (mdh), as in step 2 of reaction sequence 3.
Step 5: (S)-Malate <=> Fumarate. (S)-Malate <=> Fumarate + H2O (R01082, EC 4.2.1.2). Catalysed by fumarate hydratase, class I: LA55_342; fumarate hydratase, class II: fumC (LA55_201).
Step 6: Fumarate <=> Succinate. Quinone + Succinate <=> Hydroquinone + Fumarate (R02164, EC 1.3.5.1). Catalysed by succinate dehydrogenase flavoprotein subunit: sdhA (LA55_1910); succinate dehydrogenase iron-sulfur subunit: LA55_1909; succinate dehydrogenase cytochrome b subunit: sdhC (LA55_1912); succinate dehydrogenase membrane anchor subunit: sdhD (LA55_1911).
Step 7: Succinate <=> Succinyl-CoA. ATP + Succinate + CoA <=> ADP + Orthophosphate + Succinyl-CoA (R00405, EC 6.2.1.5). Catalysed by succinyl-CoA synthetase alpha subunit: sucD (LA55_602); succinyl-CoA synthetase beta subunit: sucC (LA55_603).
Step 8: Succinyl-CoA <=> 2-Oxoglutarate. Reaction R01197. No gene is listed for this step.
Step 9: 2-Oxoglutarate <=> Isocitrate. Isocitrate + NADP+ <=> 2-Oxoglutarate + CO2 + NADPH + H+ (R00267, EC 1.1.1.42). Catalysed by isocitrate dehydrogenase: LA55_1669.
Step 10: Isocitrate <=> cis-Aconitate. Isocitrate <=> cis-Aconitate + H2O (R01900, EC 4.2.1.3). Catalysed by aconitate hydratase: acnA (LA55_1895).
Step 11: cis-Aconitate <=> Citrate. Citrate <=> cis-Aconitate + H2O (R01325, EC 4.2.1.3). Catalysed by aconitate hydratase: acnA.
Step 12: Citrate <=> (3S)-Citryl-CoA. Reaction R01322. No gene is listed for this step.
Step 13: (3S)-Citryl-CoA <=> Oxaloacetate + Acetyl-CoA. Reaction R00354. No gene is listed for this step.

[Reaction sequence 6 (genes listed for only part of it)]
Step 1: beta-D-Glucose 6-phosphate <=> D-Glucono-1,5-lactone 6-phosphate. Reaction R02736 or R10907. No gene is listed for this step.
Step 2: D-Glucono-1,5-lactone 6-phosphate <=> 6-Phospho-D-gluconate. Reaction R02035. No gene is listed for this step.
Step 3: 6-Phospho-D-gluconate <=> D-Ribulose 5-phosphate. Reaction R01528 or R10221. No gene is listed for this step.
Step 4: D-Ribulose 5-phosphate <=> D-Xylulose 5-phosphate. Reaction R01529 (rpe), as in step 4 of reaction sequence 1.
Step 5: From the product of step 3: D-Ribulose 5-phosphate <=> D-Ribose 5-phosphate. Reaction R01056 (rpiA), as in step 5 of reaction sequence 1.
Step 6: D-Ribose 5-phosphate + D-Xylulose 5-phosphate <=> Sedoheptulose 7-phosphate + D-Glyceraldehyde 3-phosphate. Reaction R01641 (tkt), as in step 3 of reaction sequence 1.
Step 7: Sedoheptulose 7-phosphate + D-Glyceraldehyde 3-phosphate <=> D-Erythrose 4-phosphate + D-Fructose 6-phosphate. Reaction R08575 (tal), as in step 2 of reaction sequence 1.
Step 8: D-Erythrose 4-phosphate + D-Xylulose 5-phosphate <=> D-Fructose 6-phosphate + D-Glyceraldehyde 3-phosphate. Reaction R01067 (tkt), as in step 1 of reaction sequence 1.
Step 9: D-Fructose 6-phosphate <=> alpha-D-Glucose 6-phosphate. alpha-D-Glucose 6-phosphate <=> D-Fructose 6-phosphate (R13199, EC 5.3.1.9). Catalysed by glucose-6-phosphate isomerase: pgi (LA55_689).
Step 10: alpha-D-Glucose 6-phosphate <=> beta-D-Glucose 6-phosphate (R02739, EC 5.3.1.9). Catalysed by glucose-6-phosphate isomerase: pgi.

[Reaction sequence 7 (genes listed for only part of it)]
Step 1: L-Aspartate <=> 4-Phospho-L-aspartate. ATP + L-Aspartate <=> ADP + 4-Phospho-L-aspartate (R00480, EC 2.7.2.4). Catalysed by aspartate kinase: LA55_1971, LA55_2030; bifunctional aspartokinase / homoserine dehydrogenase 1: LA55_529.
Step 2: 4-Phospho-L-aspartate <=> L-Aspartate 4-semialdehyde. L-Aspartate 4-semialdehyde + Orthophosphate + NADP+ <=> 4-Phospho-L-aspartate + NADPH + H+ (R02291, EC 1.2.1.11). Catalysed by aspartate-semialdehyde dehydrogenase: asd (LA55_528).
Step 3: L-Aspartate 4-semialdehyde <=> L-2,4-Diaminobutanoate. L-Glutamate + L-Aspartate 4-semialdehyde <=> 2-Oxoglutarate + L-2,4-Diaminobutanoate (R06977, EC 2.6.1.76). Catalysed by diaminobutyrate-2-oxoglutarate transaminase: LA55_1972.
Step 4: L-2,4-Diaminobutanoate <=> N(gamma)-Acetyldiaminobutyrate. Reaction R06978. No gene is listed for this step.
Step 5: N(gamma)-Acetyldiaminobutyrate <=> Ectoine. Reaction R06979. No gene is listed for this step.

[Further reactions]
* Acetyl-CoA <=> Malonyl-CoA. ATP + Acetyl-CoA + HCO3- <=> ADP + Orthophosphate + Malonyl-CoA (R00742, EC 6.4.1.2). Catalysed by acetyl-CoA carboxylase, biotin carboxylase subunit: accC (LA55_572); acetyl-CoA carboxylase carboxyl transferase subunit alpha: accA (LA55_1740); acetyl-CoA carboxylase carboxyl transferase subunit beta: accD (LA55_259); acetyl-CoA carboxylase biotin carboxyl carrier protein: accB (LA55_571).
* (S)-3-Hydroxybutanoyl-CoA <=> Acetoacetyl-CoA. (S)-3-Hydroxybutanoyl-CoA + NAD+ <=> Acetoacetyl-CoA + NADH + H+ (R01975, EC 1.1.1.35). Catalysed by 3-hydroxyacyl-CoA dehydrogenase: LA55_1673.
* Acetoacetyl-CoA <=> Acetyl-CoA. 2 Acetyl-CoA <=> CoA + Acetoacetyl-CoA (R00238, EC 2.3.1.16). Catalysed by acetyl-CoA acyltransferase: LA55_1674.
* Oxaloacetate + Acetyl-CoA <=> Citrate. Citrate + CoA <=> Acetyl-CoA + H2O + Oxaloacetate (R00351, EC 2.3.3.1). Catalysed by citrate synthase: gltA (LA55_1913).
* Isocitrate <=> Oxalosuccinate. Isocitrate + NADP+ <=> Oxalosuccinate + NADPH + H+ (R01899, EC 1.1.1.42). Catalysed by isocitrate dehydrogenase: LA55_1669.
* Oxalosuccinate <=> 2-Oxoglutarate. Oxalosuccinate <=> 2-Oxoglutarate + CO2 (R00268, EC 1.1.1.42). Catalysed by isocitrate dehydrogenase: LA55_1669.
* 2-Oxoglutarate <=> L-Glutamate. L-Glutamate + NADP+ + H2O <=> 2-Oxoglutarate + Ammonia + NADPH + H+ (R00248, EC 1.4.1.4). Catalysed by glutamate dehydrogenase (NADP+): gdh (LA55_1772).
* 5-Oxopentanoate <=> Glutarate. 5-Oxopentanoate + NAD+ + H2O <=> Glutarate + NADH + H+ (R02401, EC 1.2.1.20). Catalysed by succinate-semialdehyde dehydrogenase / glutarate-semialdehyde dehydrogenase: LA55_100.
* L-2-Aminoadipate 6-semialdehyde <=> L-2-Aminoadipate (R13037). Catalysed by L-aminoadipate-semialdehyde dehydrogenase: LA55_1150.
* Glycine <=> L-Serine. 5,10-Methylenetetrahydrofolate + Glycine + H2O <=> Tetrahydrofolate + L-Serine (R00945, EC 2.1.2.1). Catalysed by glycine hydroxymethyltransferase: LA55_1420.
* 2-Phospho-D-glycerate <=> Phosphoenolpyruvate. 2-Phospho-D-glycerate <=> Phosphoenolpyruvate + H2O (R00658, EC 4.2.1.11). Catalysed by enolase 1/2/3: eno (LA55_1185), eno (LA55_632).
* 3-Oxoadipyl-CoA <=> Succinyl-CoA. Succinyl-CoA + Acetyl-CoA <=> CoA + 3-Oxoadipyl-CoA (R00829, EC 2.3.1.16). Catalysed by acetyl-CoA acyltransferase: LA55_1674.
* Acetate <=> Acetyl-CoA. ATP + Acetate + CoA <=> AMP + Diphosphate + Acetyl-CoA (R00235, EC 6.2.1.1). Catalysed by acetyl-CoA synthetase: acs (LA55_872).
* 10-Formyltetrahydrofolate <=> 5,10-Methenyltetrahydrofolate. 5,10-Methenyltetrahydrofolate + H2O <=> 10-Formyltetrahydrofolate + H+ (R01655, EC 3.5.4.9). Catalysed by methylenetetrahydrofolate dehydrogenase (NADP+) / methenyltetrahydrofolate cyclohydrolase: folD (LA55_412).
* 5,10-Methenyltetrahydrofolate <=> 5,10-Methylenetetrahydrofolate. 5,10-Methylenetetrahydrofolate + NADP+ <=> 5,10-Methenyltetrahydrofolate + NADPH (R01220, EC 1.5.1.5). Catalysed by methylenetetrahydrofolate dehydrogenase (NADP+) / methenyltetrahydrofolate cyclohydrolase: folD.
* L-Lysine <=> Cadaverine. L-Lysine <=> Cadaverine + CO2 (R00462, EC 4.1.1.18). Catalysed by lysine decarboxylase: cadA (LA55_502).
* (2R)-3-Sulfolactate <=> 3-Sulfopyruvate. (2R)-3-Sulfolactate + NAD+ <=> 3-Sulfopyruvate + NADH + H+ (R07136, EC 1.1.1.37). Catalysed by malate dehydrogenase: mdh.
* Oxaloacetate <=> Phosphoenolpyruvate. ATP + Oxaloacetate <=> ADP + Phosphoenolpyruvate + CO2 (R00341, EC 4.1.1.49). Catalysed by phosphoenolpyruvate carboxykinase (ATP): LA55_544.
* (Z)-But-2-ene-1,2,3-tricarboxylate <=> (2S,3R)-3-Hydroxybutane-1,2,3-tricarboxylate. (2S,3R)-3-Hydroxybutane-1,2,3-tricarboxylate <=> (Z)-But-2-ene-1,2,3-tricarboxylate + H2O (R04425, EC 4.2.1.99). Catalysed by aconitate hydratase A / 2-methylisocitrate dehydratase: acnA.
* Pyruvate <=> Phosphoenolpyruvate. ATP + Pyruvate <=> ADP + Phosphoenolpyruvate (R00200, EC 2.7.1.40). Catalysed by pyruvate kinase: pyk (LA55_1499).
* Pyruvate <=> Acetyl-CoA. Pyruvate + CoA + NAD+ <=> Acetyl-CoA + CO2 + NADH + H+ (R00209, EC 1.2.1.104). Catalysed by pyruvate dehydrogenase E1 component: aceE (LA55_1725); dihydrolipoyl dehydrogenase: lpdA (LA55_1723); pyruvate dehydrogenase E2 component (dihydrolipoyllysine-residue acetyltransferase): aceF (LA55_1724).
* Succinate semialdehyde <=> Succinate. Succinate semialdehyde + NAD+ + H2O <=> Succinate + NADH + H+ (R00713, EC 1.2.1.16). Catalysed by succinate-semialdehyde dehydrogenase / glutarate-semialdehyde dehydrogenase: LA55_100.
* Succinate semialdehyde <=> Succinate. Succinate semialdehyde + NADP+ + H2O <=> Succinate + NADPH + H+ (R00714, EC 1.2.1.16, 1.2.1.79). Catalysed by succinate-semialdehyde dehydrogenase / glutarate-semialdehyde dehydrogenase: LA55_100.
* 2-Oxoglutarate <=> Succinyl-CoA. 2-Oxoglutarate + CoA + NAD+ <=> Succinyl-CoA + CO2 + NADH + H+ (R08549, EC 1.2.1.105). Catalysed by 2-oxoglutarate dehydrogenase E1 component: sucA (LA55_1908); dihydrolipoyl dehydrogenase: lpdA; 2-oxoglutarate dehydrogenase E2 component (dihydrolipoamide succinyltransferase): sucB (LA55_1907).
* L-Glutamate <=> 4-Aminobutanoate. L-Glutamate <=> 4-Aminobutanoate + CO2 (R00261, EC 4.1.1.15). Catalysed by glutamate decarboxylase: LA55_1994.
* L-Glutamate <=> L-Glutamyl-tRNA(Glu). tRNA(Glu) + L-Glutamate + ATP <=> L-Glutamyl-tRNA(Glu) + Diphosphate + AMP (R05578, EC 6.1.1.17). Catalysed by glutamyl-tRNA synthetase: gltX (LA55_202).
* L-Glutamyl-tRNA(Glu) <=> (S)-4-Amino-5-oxopentanoate. L-Glutamyl-tRNA(Glu) + NADPH + H+ <=> (S)-4-Amino-5-oxopentanoate + tRNA(Glu) + NADP+ (R04109, EC 1.2.1.70). Catalysed by glutamyl-tRNA reductase: hemA (LA55_1813).
* (S)-4-Amino-5-oxopentanoate <=> 5-Aminolevulinate. 5-Aminolevulinate <=> (S)-4-Amino-5-oxopentanoate (R02272, EC 5.4.3.8). Catalysed by glutamate-1-semialdehyde 2,1-aminomutase: hemL (LA55_969).
* 5-Aminolevulinate <=> Porphobilinogen. 2 5-Aminolevulinate <=> Porphobilinogen + 2 H2O (R00036, EC 4.2.1.24). Catalysed by porphobilinogen synthase: LA55_557.
* Porphobilinogen <=> Hydroxymethylbilane. 4 Porphobilinogen + H2O <=> Hydroxymethylbilane + 4 Ammonia (R00084, EC 2.5.1.61). Catalysed by hydroxymethylbilane synthase: hemC (LA55_108).
* Hydroxymethylbilane <=> Uroporphyrinogen III. Hydroxymethylbilane <=> Uroporphyrinogen III + H2O (R03165, EC 4.2.1.75). Catalysed by uroporphyrinogen-III synthase: LA55_1559.
* 3-Phospho-D-glycerate <=> 3-Phosphonooxypyruvate. 3-Phospho-D-glycerate + NAD+ <=> 3-Phosphonooxypyruvate + NADH + H+ (R01513, EC 1.1.1.95). Catalysed by D-3-phosphoglycerate dehydrogenase / 2-oxoglutarate reductase: LA55_1411.
* D-Ribose 5-phosphate <=> 5-Phospho-alpha-D-ribose 1-diphosphate. ATP + D-Ribose 5-phosphate <=> AMP + 5-Phospho-alpha-D-ribose 1-diphosphate (R01049, EC 2.7.6.1). Catalysed by ribose-phosphate pyrophosphokinase: prs (LA55_806).
* L-Serine <=> O-Acetyl-L-serine. L-Serine + Acetyl-CoA <=> O-Acetyl-L-serine + CoA (R00586, EC 2.3.1.30). Catalysed by serine O-acetyltransferase: LA55_204.
* Hydrogen sulfide + O-Acetyl-L-serine <=> Acetate + L-Cysteine. O-Acetyl-L-serine + Hydrogen sulfide <=> L-Cysteine + Acetate (R00897, EC 2.5.1.47). Catalysed by cysteine synthase: cysK (LA55_206).
* L-Serine <=> 5,10-Methylenetetrahydromethanopterin. L-Serine + 5,6,7,8-Tetrahydromethanopterin <=> 5,10-Methylenetetrahydromethanopterin + Glycine + H2O (R09099, EC 2.1.2.1). Catalysed by glycine hydroxymethyltransferase: LA55_1420.
* 2-Phospho-D-glycerate <=> 3-Phospho-D-glycerate (R01518, EC 5.4.2.12). Catalysed by 2,3-bisphosphoglycerate-independent phosphoglycerate mutase: gpmI (LA55_673).
* alpha-D-Glucose 6-phosphate <=> beta-D-Fructose 6-phosphate (R02740, EC 5.3.1.9). Catalysed by glucose-6-phosphate isomerase: pgi.
* S-(Hydroxymethyl)glutathione <=> S-Formylglutathione. S-(Hydroxymethyl)glutathione + NAD+ <=> S-Formylglutathione + NADH + H+ (R06983, EC 1.1.1.284). Catalysed by S-(hydroxymethyl)glutathione dehydrogenase / alcohol dehydrogenase: LA55_405.
* L-Aspartate 4-semialdehyde <=> (2S,4S)-4-Hydroxy-2,3,4,5-tetrahydrodipicolinate. L-Aspartate 4-semialdehyde + Pyruvate <=> (2S,4S)-4-Hydroxy-2,3,4,5-tetrahydrodipicolinate + H2O (R10147, EC 4.3.3.7). Catalysed by 4-hydroxy-tetrahydrodipicolinate synthase: dapA (LA55_2028).
* L-2,4-Diaminobutanoate <=> 1,3-Diaminopropane. L-2,4-Diaminobutanoate <=> 1,3-Diaminopropane + CO2 (R07650, EC 4.1.1.86). Catalysed by L-2,4-diaminobutyrate decarboxylase: LA55_1973.
* 3-Hydroxypimeloyl-CoA <=> 3-Oxopimeloyl-CoA. 3-Hydroxypimeloyl-CoA + NAD+ <=> 3-Oxopimeloyl-CoA + NADH + H+ (R05305, EC 1.1.1.35). Catalysed by 3-hydroxyacyl-CoA dehydrogenase: LA55_1673.
* 3-Oxopimeloyl-CoA <=> Glutaryl-CoA. 3-Oxopimeloyl-CoA + CoA <=> Glutaryl-CoA + Acetyl-CoA (R05586, EC 2.3.1.16). Catalysed by acetyl-CoA acyltransferase: LA55_1674.
* 5-Hydroxyisourate <=> 5-Hydroxy-2-oxo-4-ureido-2,5-dihydro-1H-imidazole-5-carboxylate. 5-Hydroxyisourate + H2O <=> 5-Hydroxy-2-oxo-4-ureido-2,5-dihydro-1H-imidazole-5-carboxylate (R06601, EC 3.5.2.17). Catalysed by 5-hydroxyisourate hydrolase: LA55_1529.
* Urea <=> HCO3- + Ammonia. Urea + 2 H2O <=> HCO3- + 2 Ammonia (R13420, EC 3.5.1.5). Catalysed by urease subunit alpha: ureC (LA55_194); urease subunit gamma/beta: ureB (LA55_195).
* Ammonia <=> L-Glutamine. ATP + L-Glutamate + Ammonia <=> ADP + Orthophosphate + L-Glutamine (R00253, EC 6.3.1.2). Catalysed by glutamine synthetase: LA55_148.
* Hydrogen sulfide <=> Polysulfide. n Hydrogen sulfide + n Quinone <=> Polysulfide + n Hydroquinone (R10152, EC 1.8.5.4). Catalysed by sulfide:quinone oxidoreductase: LA55_2076.
* S-Sulfanylglutathione <=> Sulfite. S-Sulfanylglutathione + Oxygen + H2O <=> Glutathione + Sulfite (R08678, EC 1.13.11.18). Catalysed by sulfur dioxygenase: LA55_1579.
* Thiosulfate <=> Sulfite. Thiosulfate + Cyanide ion <=> Sulfite + Thiocyanate (R01931, EC 2.8.1.1). Catalysed by thiosulfate/3-mercaptopyruvate sulfurtransferase: LA55_93.
* D-Glucose 1-phosphate <=> UDP-glucose. UTP + D-Glucose 1-phosphate <=> Diphosphate + UDP-glucose (R00289, EC 2.7.7.9). Catalysed by UTP--glucose-1-phosphate uridylyltransferase: galU (LA55_871).
* UDP-glucose <=> UDP-glucuronate. UDP-glucose + H2O + 2 NAD+ <=> UDP-glucuronate + 2 NADH + 2 H+ (R00286, EC 1.1.1.22). Catalysed by UDPglucose 6-dehydrogenase: LA55_1367.
* O-Phospho-L-serine <=> L-Serine. O-Phospho-L-serine + H2O <=> L-Serine + Orthophosphate (R00582, EC 3.1.3.3). Catalysed by phosphoserine phosphatase: LA55_708.
* Ethanol <=> Acetaldehyde. Ethanol + NAD+ <=> Acetaldehyde + NADH + H+ (R00754, EC 1.1.1.1). Catalysed by S-(hydroxymethyl)glutathione dehydrogenase / alcohol dehydrogenase: LA55_405.
* D-Fructose 1-phosphate <=> Glycerone phosphate. D-Fructose 1-phosphate <=> Glycerone phosphate + D-Glyceraldehyde (R02568, EC 4.1.2.13). Catalysed by fructose-bisphosphate aldolase, class II: fba.
* alpha-D-Glucose <=> beta-D-Glucose (R01602, EC 5.1.3.3). Catalysed by aldose 1-epimerase: LA55_1186.
* beta-D-Glucose <=> beta-D-Glucose 6-phosphate. ATP + beta-D-Glucose <=> ADP + beta-D-Glucose 6-phosphate (R01600, EC 2.7.1.2). Catalysed by glucokinase: glk (LA55_451); glucokinase: LA55_628, LA55_629, LA55_978.
* alpha-D-Glucose <=> alpha-D-Glucose 6-phosphate. ATP + alpha-D-Glucose <=> ADP + alpha-D-Glucose 6-phosphate (R01786, EC 2.7.1.2). Catalysed by glucokinase: glk; glucokinase: LA55_628, LA55_629, LA55_978.
* D-Glucose 1-phosphate <=> alpha-D-Glucose 6-phosphate (R00959, EC 5.4.2.2). Catalysed by phosphoglucomutase: pgm (LA55_514).
* L-Homoserine <=> O-Phospho-L-homoserine. ATP + L-Homoserine <=> ADP + O-Phospho-L-homoserine (R01771, EC 2.7.1.39). Catalysed by homoserine kinase: thrB (LA55_530).
* O-Phospho-L-homoserine <=> L-Threonine. O-Phospho-L-homoserine + H2O <=> L-Threonine + Orthophosphate (R01466, EC 4.2.3.1). Catalysed by threonine synthase: thrC (LA55_531), thrC (LA55_777).
* L-Threonine <=> Glycine. L-Threonine <=> Glycine + Acetaldehyde (R00751, EC 4.1.2.48). Catalysed by threonine aldolase: LA55_1335.
* L-Homoserine <=> L-Aspartate 4-semialdehyde. L-Homoserine + NAD+ <=> L-Aspartate 4-semialdehyde + NADH + H+ (R01773, EC 1.1.1.3). Catalysed by bifunctional aspartokinase / homoserine dehydrogenase 1: LA55_529.
* L-Homoserine <=> L-Aspartate 4-semialdehyde. L-Homoserine + NADP+ <=> L-Aspartate 4-semialdehyde + NADPH + H+ (R01775, EC 1.1.1.3). Catalysed by bifunctional aspartokinase / homoserine dehydrogenase 1: LA55_529.
* L-Homoserine <=> O-Succinyl-L-homoserine. Succinyl-CoA + L-Homoserine <=> CoA + O-Succinyl-L-homoserine (R01777, EC 2.3.1.46). Catalysed by homoserine O-succinyltransferase/O-acetyltransferase: LA55_510.
* Testosterone <=> Androstenedione. Testosterone + NAD+ <=> Androstenedione + NADH + H+ (R01836, EC 1.1.1.51). Catalysed by 3(or 17)beta-hydroxysteroid dehydrogenase: LA55_1285.
* Testosterone <=> Androstenedione. Testosterone + NADP+ <=> Androstenedione + NADPH + H+ (R01838, EC 1.1.1.51). Catalysed by 3(or 17)beta-hydroxysteroid dehydrogenase: LA55_1285.
* (4R,7R)-4-Isopropenyl-7-methyl-2-oxo-oxepanone <=> (3R)-6-Hydroxy-3-isopropenyl-heptanoate. (4R,7R)-4-Isopropenyl-7-methyl-2-oxo-oxepanone + H2O <=> (3R)-6-Hydroxy-3-isopropenyl-heptanoate (R06390, EC 3.1.1.83). Catalysed by epsilon-lactone hydrolase: LA55_825.
* epsilon-Caprolactone <=> 6-Hydroxyhexanoic acid. epsilon-Caprolactone + H2O <=> 6-Hydroxyhexanoic acid (R03751, EC 3.1.1.83). Catalysed by epsilon-lactone hydrolase: LA55_825.
* meso-2,6-Diaminoheptanedioate <=> L-Lysine. meso-2,6-Diaminoheptanedioate <=> L-Lysine + CO2 (R00451, EC 4.1.1.20). Catalysed by diaminopimelate decarboxylase: lysA (LA55_1769), LA55_2026.
* 7-Methyl-3-oxo-6-octenoyl-CoA <=> 5-Methylhex-4-enoyl-CoA + Acetyl-CoA. 7-Methyl-3-oxo-6-octenoyl-CoA + CoA <=> 5-Methylhex-4-enoyl-CoA + Acetyl-CoA (R08091, EC 2.3.1.16). Catalysed by acetyl-CoA acyltransferase: LA55_1674.
* 5-Methyl-3-oxo-4-hexenoyl-CoA <=> 3-Methylcrotonyl-CoA. 5-Methyl-3-oxo-4-hexenoyl-CoA + CoA <=> 3-Methylcrotonyl-CoA + Acetyl-CoA (R08095, EC 2.3.1.16). Catalysed by acetyl-CoA acyltransferase: LA55_1674.
* O-Phospho-L-serine <=> 3-Phosphonooxypyruvate. O-Phospho-L-serine + 2-Oxoglutarate <=> 3-Phosphonooxypyruvate + L-Glutamate (R04173, EC 2.6.1.52). Catalysed by phosphoserine aminotransferase: LA55_907.
* 2,3,4,5-Tetrahydrodipicolinate <=> (2S,4S)-4-Hydroxy-2,3,4,5-tetrahydrodipicolinate. 2,3,4,5-Tetrahydrodipicolinate + NAD+ + H2O <=> (2S,4S)-4-Hydroxy-2,3,4,5-tetrahydrodipicolinate + NADH + H+ (R04198, EC 1.17.1.8). Catalysed by 4-hydroxy-tetrahydrodipicolinate reductase: LA55_2029.
* 2,3,4,5-Tetrahydrodipicolinate <=> (2S,4S)-4-Hydroxy-2,3,4,5-tetrahydrodipicolinate. 2,3,4,5-Tetrahydrodipicolinate + NADP+ + H2O <=> (2S,4S)-4-Hydroxy-2,3,4,5-tetrahydrodipicolinate + NADPH + H+ (R04199, EC 1.17.1.8). Catalysed by 4-hydroxy-tetrahydrodipicolinate reductase: LA55_2029.
* 2,3,4,5-Tetrahydrodipicolinate <=> N-Succinyl-2-L-amino-6-oxoheptanedioate. Succinyl-CoA + 2,3,4,5-Tetrahydrodipicolinate + H2O <=> CoA + N-Succinyl-2-L-amino-6-oxoheptanedioate (R04365, EC 2.3.1.117). Catalysed by 2,3,4,5-tetrahydropyridine-2,6-dicarboxylate N-succinyltransferase: LA55_2027.
* trans-3-Chloro-2-propene-1-ol <=> trans-3-Chloroallyl aldehyde. trans-3-Chloro-2-propene-1-ol + NAD+ <=> trans-3-Chloroallyl aldehyde + NADH + H+ (R05233, EC 1.1.1.1). Catalysed by S-(hydroxymethyl)glutathione dehydrogenase / alcohol dehydrogenase: LA55_405.
* cis-3-Chloro-2-propene-1-ol <=> cis-3-Chloroallyl aldehyde. cis-3-Chloro-2-propene-1-ol + NAD+ <=> cis-3-Chloroallyl aldehyde + NADH + H+ (R05234, EC 1.1.1.1). Catalysed by S-(hydroxymethyl)glutathione dehydrogenase / alcohol dehydrogenase: LA55_405.
* Benzoylacetyl-CoA <=> Benzoyl-CoA. Benzoylacetyl-CoA + CoA <=> Benzoyl-CoA + Acetyl-CoA (R05506, EC 2.3.1.16). Catalysed by acetyl-CoA acyltransferase: LA55_1674.
* (4S,7R)-4-Isopropenyl-7-methyl-2-oxo-oxepanone <=> (3S)-6-Hydroxy-3-isopropenyl-heptanoate. (4S,7R)-4-Isopropenyl-7-methyl-2-oxo-oxepanone + H2O <=> (3S)-6-Hydroxy-3-isopropenyl-heptanoate (R06392, EC 3.1.1.83). Catalysed by epsilon-lactone hydrolase: LA55_825.
* 1-Hydroxymethylnaphthalene <=> 1-Naphthaldehyde. 1-Hydroxymethylnaphthalene + NAD+ <=> 1-Naphthaldehyde + NADH + H+ (R06917, EC 1.1.1.1). Catalysed by S-(hydroxymethyl)glutathione dehydrogenase / alcohol dehydrogenase: LA55_405.
* (2-Naphthyl)methanol <=> 2-Naphthaldehyde. (2-Naphthyl)methanol + NAD+ <=> 2-Naphthaldehyde + NADH + H+ (R06927, EC 1.1.1.1). Catalysed by S-(hydroxymethyl)glutathione dehydrogenase / alcohol dehydrogenase: LA55_405.
* Trinitrotoluene <=> 4-Hydroxylamino-2,6-dinitrotoluene. Trinitrotoluene + 2 NADPH + 2 H+ <=> 4-Hydroxylamino-2,6-dinitrotoluene + 2 NADP+ + H2O (R08014, EC 1.-.-.-). Catalysed by nitroreductase / dihydropteridine reductase: LA55_198; N-ethylmaleimide reductase: LA55_592.
* Trinitrotoluene <=> 4-Hydroxylamino-2,6-dinitrotoluene. Trinitrotoluene + 2 NADH + 2 H+ <=> 4-Hydroxylamino-2,6-dinitrotoluene + 2 NAD+ + H2O (R08017, EC 1.-.-.-). Catalysed by nitroreductase / dihydropteridine reductase: LA55_198; N-ethylmaleimide reductase: LA55_592.
* Trinitrotoluene <=> 2-Hydroxylamino-4,6-dinitrotoluene. Trinitrotoluene + 2 NADH + 2 H+ <=> 2-Hydroxylamino-4,6-dinitrotoluene + 2 NAD+ + H2O (R08042, EC 1.-.-.-). Catalysed by nitroreductase / dihydropteridine reductase: LA55_198; N-ethylmaleimide reductase: LA55_592.
* Epiandrosterone <=> 5alpha-Androstane-3,17-dione. Epiandrosterone + NAD+ <=> 5alpha-Androstane-3,17-dione + NADH + H+ (R09956, EC 1.1.1.51). Catalysed by 3(or 17)beta-hydroxysteroid dehydrogenase: LA55_1285.
* Dehydroepiandrosterone <=> 5-Androstene-3,17-dione. Dehydroepiandrosterone + NAD+ <=> 5-Androstene-3,17-dione + NADH + H+ (R09957, EC 1.1.1.51). Catalysed by 3(or 17)beta-hydroxysteroid dehydrogenase: LA55_1285.
* 3,24-Dioxocholest-4-en-26-oyl-CoA <=> 3-Oxochol-4-en-24-oyl-CoA. 3,24-Dioxocholest-4-en-26-oyl-CoA + CoA <=> 3-Oxochol-4-en-24-oyl-CoA + Propanoyl-CoA (R13467, EC 2.3.1.16). Catalysed by acetyl-CoA acyltransferase: LA55_1674.
* 3,22-Dioxochol-4-en-24-oyl-CoA <=> 3-Oxopregnene-20-carboxyl-CoA. 3,22-Dioxochol-4-en-24-oyl-CoA + CoA <=> 3-Oxopregnene-20-carboxyl-CoA + Acetyl-CoA (R13471, EC 2.3.1.16). Catalysed by acetyl-CoA acyltransferase: LA55_1674.
* 3-[(3aS,4S,5R,7aS)-5-Hydroxy-7a-methyl-1-oxooctahydro-1H-inden-4-yl]-3-oxopropanoyl-CoA <=> (3aS,4S,5R,7aS)-5-Hydroxy-7a-methyl-1-oxooctahydro-1H-indene-4-carboxyl-CoA + Acetyl-CoA. 3-[(3aS,4S,5R,7aS)-5-Hydroxy-7a-methyl-1-oxooctahydro-1H-inden-4-yl]-3-oxopropanoyl-CoA + CoA <=> (3aS,4S,5R,7aS)-5-Hydroxy-7a-methyl-1-oxooctahydro-1H-indene-4-carboxyl-CoA + Acetyl-CoA (R13479, EC 2.3.1.16). Catalysed by acetyl-CoA acyltransferase: LA55_1674.
* 9-Carboxy-6-methyl-3,7-dioxononanoyl-CoA <=> 7-Carboxy-4-methyl-5-oxoheptanoyl-CoA. 9-Carboxy-6-methyl-3,7-dioxononanoyl-CoA + CoA <=> 7-Carboxy-4-methyl-5-oxoheptanoyl-CoA + Acetyl-CoA (R13483, EC 2.3.1.16). Catalysed by acetyl-CoA acyltransferase: LA55_1674.

The pathway described above: Microbial metabolism in diverse environments - Francisella philomiragia GA01-2794
KEGG pathway fpz01120
Class: Pathway map

[Modules complete in this genome]
* Pentose phosphate pathway, non-oxidative phase, fructose-6P => ribose-5P (M00007)
* Phosphate acetyltransferase-acetate kinase pathway, acetyl-CoA => acetate (M00579)
* CAM (Crassulacean acid metabolism), dark (M00168)
